Pathway: Metabolic pathways - Burkholderia thailandensis E254 (part 9 of 9)
KEGG pathway bthe01100
Organism: Burkholderia thailandensis E254 (Prokaryotes > Bacteria > Betaproteobacteria > Burkholderia)
Genes are placed on KEGG's reference pathway by orthology. The organism may not use every step.

Further reactions:
  O-Acetyl-L-homoserine <=> L-Homoserine. Acetyl-CoA + L-Homoserine <=> CoA + O-Acetyl-L-homoserine (R01776, EC 2.3.1.31). Catalysed by homoserine O-acetyltransferase/O-succinyltransferase: metX.
  Quinate <=> 3-Dehydroquinate. Quinate + NAD+ <=> 3-Dehydroquinate + NADH + H+ (R01872, EC 1.1.1.24). Catalysed by quinate/shikimate dehydrogenase (NAD+): BTN_4463.
  D-Glucosamine <=> D-Glucosamine 6-phosphate. ATP + D-Glucosamine <=> ADP + D-Glucosamine 6-phosphate (R01961, EC 2.7.1.8). Catalysed by glucosamine kinase: BTN_884.
  O-Acetyl-L-homoserine <=> L-Homocysteine. O-Acetyl-L-homoserine + Thiosulfate + Thioredoxin + H+ <=> L-Homocysteine + Sulfite + Thioredoxin disulfide + Acetate (R02026). Catalysed by O-acetylhomoserine (thiol)-lyase: BTN_4606.
  Imidazole-4-acetaldehyde <=> Imidazole-4-acetate. Imidazole-4-acetaldehyde + NAD+ + H2O <=> Imidazole-4-acetate + NADH + H+ (R04065, EC 1.2.1.3). Catalysed by aldehyde dehydrogenase (NAD+): BTN_1887, BTN_2816.
  Nicotinamide-beta-riboside <=> Nicotinamide D-ribonucleotide. Nicotinamide D-ribonucleotide + H2O <=> Nicotinamide-beta-riboside + Orthophosphate (R02323, EC 3.1.3.5). Catalysed by 5'/3'-nucleotidase: surE.
  Nicotinamide D-ribonucleotide <=> NAD+. ATP + Nicotinamide D-ribonucleotide <=> Diphosphate + NAD+ (R00137, EC 2.7.7.18). Catalysed by nicotinate-nucleotide adenylyltransferase: BTN_2022.
  Nicotinamide D-ribonucleotide <=> Nicotinate D-ribonucleotide. Nicotinamide D-ribonucleotide + H2O <=> Nicotinate D-ribonucleotide + Ammonia (R02322, EC 3.5.1.42). Catalysed by nicotinamide-nucleotide amidase: BTN_508.
  2,4-Diketo-3-deoxy-L-fuconate <=> (S)-Lactate. 2,4-Diketo-3-deoxy-L-fuconate + H2O <=> (S)-Lactate + Pyruvate (R10691, EC 3.7.1.26). Catalysed by 2,4-didehydro-3-deoxy-L-rhamnonate hydrolase: BTN_4015.
  Deoxycytidine <=> Deoxyuridine. Deoxycytidine + H2O <=> Deoxyuridine + Ammonia (R02485, EC 3.5.4.5). Catalysed by cytidine deaminase: cdd.
  Deoxyuridine <=> dUMP. dUMP + H2O <=> Deoxyuridine + Orthophosphate (R02102, EC 3.1.3.5). Catalysed by 5'/3'-nucleotidase: surE.
  Deoxyuridine <=> Uracil. Deoxyuridine + Orthophosphate <=> Uracil + 2-Deoxy-D-ribose 1-phosphate (R02484, EC 2.4.2.4). Catalysed by thymidine phosphorylase: deoA.
  (R)-Lactaldehyde <=> Methylglyoxal. (R)-Lactaldehyde + NAD+ <=> Methylglyoxal + NADH + H+ (R02527, EC 1.1.1.79). Catalysed by glyoxylate/hydroxypyruvate reductase: BTN_1327.
  (R)-S-Lactoylglutathione <=> Methylglyoxal. (R)-S-Lactoylglutathione <=> Glutathione + Methylglyoxal (R02530, EC 4.4.1.5). Catalysed by lactoylglutathione lyase: gloA (BTN_1592).
  beta-D-Fructose 6-phosphate <=> alpha-D-Glucose 6-phosphate. alpha-D-Glucose 6-phosphate <=> beta-D-Fructose 6-phosphate (R02740, EC 5.3.1.9). Catalysed by glucose-6-phosphate isomerase: BTN_2955.
  2-Deoxy-D-ribose 5-phosphate <=> D-Glyceraldehyde 3-phosphate. 2-Deoxy-D-ribose 5-phosphate <=> D-Glyceraldehyde 3-phosphate + Acetaldehyde (R01066, EC 4.1.2.4). Catalysed by deoxyribose-phosphate aldolase: deoC (BTN_5193).
  2-Deoxy-D-ribose 5-phosphate <=> Deoxyribose. 2-Deoxy-D-ribose 5-phosphate + ADP <=> Deoxyribose + ATP (R02750, EC 2.7.1.15, 2.7.1.229). Catalysed by ribokinase: rbsK.
  3-Oxoacyl-[acyl-carrier protein] <=> (3R)-3-Hydroxyacyl-[acyl-carrier protein]. (3R)-3-Hydroxyacyl-[acyl-carrier protein] + NADP+ <=> 3-Oxoacyl-[acyl-carrier protein] + NADPH + H+ (R02767, EC 1.1.1.100). Catalysed by 3-oxoacyl-[acyl-carrier protein] reductase: BTN_1886, BTN_2027, fabG, BTN_3779, BTN_3947, BTN_5107.
  (3R)-3-Hydroxyacyl-[acyl-carrier protein] <=> trans-2,3-Dehydroacyl-[acyl-carrier protein]. (3R)-3-Hydroxyacyl-[acyl-carrier protein] <=> trans-2,3-Dehydroacyl-[acyl-carrier protein] + H2O (R10208, EC 4.2.1.59). Catalysed by 3-hydroxyacyl-[acyl-carrier-protein] dehydratase: fabZ.
  UDP-N-acetylmuramoyl-L-alanine <=> UDP-N-acetylmuramoyl-L-alanyl-D-glutamate. ATP + UDP-N-acetylmuramoyl-L-alanine + D-Glutamate <=> ADP + Orthophosphate + UDP-N-acetylmuramoyl-L-alanyl-D-glutamate (R02783, EC 6.3.2.9). Catalysed by UDP-N-acetylmuramoylalanine--D-glutamate ligase: murD (BTN_576).
  UDP-N-acetylmuramoyl-L-alanyl-gamma-D-glutamyl-L-lysine <=> UDPMurNAc(oyl-L-Ala-D-gamma-Glu-L-Lys-D-Ala-D-Ala). ATP + UDP-N-acetylmuramoyl-L-alanyl-gamma-D-glutamyl-L-lysine + D-Alanyl-D-alanine <=> ADP + Orthophosphate + UDPMurNAc(oyl-L-Ala-D-gamma-Glu-L-Lys-D-Ala-D-Ala) (R04573, EC 6.3.2.10). Catalysed by UDP-N-acetylmuramoyl-tripeptide--D-alanyl-D-alanine ligase: murF.
  UDPMurNAc(oyl-L-Ala-D-gamma-Glu-L-Lys-D-Ala-D-Ala) <=> MurAc(oyl-L-Ala-D-gamma-Glu-L-Lys-D-Ala-D-Ala)-diphospho-undecaprenol. UDPMurNAc(oyl-L-Ala-D-gamma-Glu-L-Lys-D-Ala-D-Ala) + di-trans,poly-cis-Undecaprenyl phosphate <=> UMP + MurAc(oyl-L-Ala-D-gamma-Glu-L-Lys-D-Ala-D-Ala)-diphospho-undecaprenol (R05629, EC 2.7.8.13). Catalysed by phospho-N-acetylmuramoyl-pentapeptide-transferase: mraY.
  MurAc(oyl-L-Ala-D-gamma-Glu-L-Lys-D-Ala-D-Ala)-diphospho-undecaprenol <=> Undecaprenyl-diphospho-N-acetylmuramoyl-(N-acetylglucosamine)-L-alanyl-gamma-D-glutamyl-L-lysyl-D-alanyl-D-alanine. MurAc(oyl-L-Ala-D-gamma-Glu-L-Lys-D-Ala-D-Ala)-diphospho-undecaprenol + UDP-N-acetyl-alpha-D-glucosamine <=> Undecaprenyl-diphospho-N-acetylmuramoyl-(N-acetylglucosamine)-L-alanyl-gamma-D-glutamyl-L-lysyl-D-alanyl-D-alanine + UDP (R05662, EC 2.4.1.227). Catalysed by UDP-N-acetylglucosamine--N-acetylmuramyl-(pentapeptide) pyrophosphoryl-undecaprenol N-acetylglucosamine transferase: murG.
  XTP <=> Xanthosine 5'-phosphate. XTP + H2O <=> Xanthosine 5'-phosphate + Diphosphate (R02720, EC 3.6.1.66). Catalysed by XTP/dITP diphosphohydrolase: rdgB.
  D-Sorbitol <=> L-Sorbose. D-Sorbitol + FAD <=> FADH2 + L-Sorbose (R02925, EC 1.1.99.21). Catalysed by D-sorbitol/glycerol dehydrogenase (acceptor) large subunit: polS.
  Pantetheine <=> Pantetheine 4'-phosphate. ATP + Pantetheine <=> ADP + Pantetheine 4'-phosphate (R02971, EC 2.7.1.33). Catalysed by type III pantothenate kinase: coaX.
  UDP-N-acetylmuramoyl-L-alanine <=> UDP-N-acetylmuramate. ATP + UDP-N-acetylmuramate + L-Alanine <=> ADP + Orthophosphate + UDP-N-acetylmuramoyl-L-alanine (R03193, EC 6.3.2.8). Catalysed by UDP-N-acetylmuramate--alanine ligase: murC (BTN_573).
  4-Trimethylammoniobutanal <=> 4-Trimethylammoniobutanoate. 4-Trimethylammoniobutanal + NAD+ + H2O <=> 4-Trimethylammoniobutanoate + NADH + H+ (R03283, EC 1.2.1.3). Catalysed by aldehyde dehydrogenase (NAD+): BTN_1887, BTN_2816.
  3-Hydroxyphenylacetate <=> 3,4-Dihydroxyphenylacetate. 3-Hydroxyphenylacetate + Oxygen + NADH + H+ <=> 3,4-Dihydroxyphenylacetate + NAD+ + H2O (R03299, EC 1.14.14.9). Catalysed by flavin reductase (NADH): hpaC.
  2-Carboxy-2,5-dihydro-5-oxofuran-2-acetate <=> 3-Carboxy-cis,cis-muconate (R03307, EC 5.5.1.2). Catalysed by 3-carboxy-cis,cis-muconate cycloisomerase: pcaB (BTN_4831).
  3-Carboxy-cis,cis-muconate <=> 3,4-Dihydroxybenzoate. 3,4-Dihydroxybenzoate + Oxygen <=> 3-Carboxy-cis,cis-muconate (R01631, EC 1.13.11.3). Catalysed by protocatechuate 3,4-dioxygenase, alpha subunit: pcaG (BTN_3811); protocatechuate 3,4-dioxygenase, beta subunit: pcaH (BTN_3810).
  2-Carboxy-2,5-dihydro-5-oxofuran-2-acetate <=> 2-Oxo-2,3-dihydrofuran-5-acetate. 2-Carboxy-2,5-dihydro-5-oxofuran-2-acetate <=> 2-Oxo-2,3-dihydrofuran-5-acetate + CO2 (R03470, EC 4.1.1.44). Catalysed by 4-carboxymuconolactone decarboxylase: BTN_2881, BTN_3465, BTN_4761, pcaC (BTN_4833).
  2',3'-Cyclic AMP <=> 3'-AMP. 2',3'-Cyclic AMP + H2O <=> 3'-AMP (R03537, EC 3.1.4.16). Catalysed by 2',3'-cyclic-nucleotide 2'-phosphodiesterase / 3'-nucleotidase: cpdB (BTN_1385).
  3'-AMP <=> Adenosine. 3'-AMP + H2O <=> Adenosine + Orthophosphate (R01562, EC 3.1.3.6). Catalysed by 2',3'-cyclic-nucleotide 2'-phosphodiesterase / 3'-nucleotidase: cpdB; 5'/3'-nucleotidase: surE.
  2',3'-Cyclic UMP <=> 3'-UMP. 2',3'-Cyclic UMP + H2O <=> 3'-UMP (R03538, EC 3.1.4.16). Catalysed by 2',3'-cyclic-nucleotide 2'-phosphodiesterase / 3'-nucleotidase: cpdB.
  3'-UMP <=> Uridine. 3'-UMP + H2O <=> Uridine + Orthophosphate (R01877, EC 3.1.3.6). Catalysed by 2',3'-cyclic-nucleotide 2'-phosphodiesterase / 3'-nucleotidase: cpdB; 5'/3'-nucleotidase: surE.
  Cyanate <=> Carbamate. Cyanate + H+ + HCO3- <=> CO2 + Carbamate (R03546, EC 4.2.1.104). Catalysed by cyanate lyase: cynS (BTN_496).
  Carbamate <=> Carbamoyl phosphate. ATP + Carbamate <=> ADP + Carbamoyl phosphate (R01395, EC 2.7.2.2, 6.3.5.5). Catalysed by carbamate kinase: arcC; carbamoyl-phosphate synthase large subunit: carB; carbamoyl-phosphate synthase small subunit: carA.
  L-Selenocysteine <=> L-Alanine + Hydrogen selenide. L-Selenocysteine + Reduced acceptor <=> Hydrogen selenide + L-Alanine + Acceptor (R03599, EC 4.4.1.16). Catalysed by cysteine desulfurase / selenocysteine lyase: sufS (BTN_3290).
  Hydrogen selenide <=> Selenophosphoric acid. ATP + Hydrogen selenide + H2O <=> AMP + Selenophosphoric acid + Orthophosphate (R03595, EC 2.7.9.3). Catalysed by selenide, water dikinase: selD (BTN_4522).
  Selenophosphoric acid <=> L-Selenocysteinyl-tRNA(Sec). L-Seryl-tRNA(Sec) + Selenophosphoric acid <=> L-Selenocysteinyl-tRNA(Sec) + Orthophosphate (R08219, EC 2.9.1.1). Catalysed by L-seryl-tRNA(Ser) seleniumtransferase: selA (BTN_5489).
  Glutaminyl-tRNA <=> L-Glutamine. ATP + L-Glutamine + tRNA(Gln) <=> AMP + Diphosphate + Glutaminyl-tRNA (R03652, EC 6.1.1.18). Catalysed by glutaminyl-tRNA synthetase: glnS (BTN_2434).
  5,6-Dihydroxyindole <=> Indole-5,6-quinone. 2 5,6-Dihydroxyindole + Oxygen <=> 2 Indole-5,6-quinone + 2 H2O (R04884, EC 1.14.18.1). Catalysed by tyrosinase: melO.
  Phylloquinone <=> Phylloquinol. Phylloquinone + NADH + H+ <=> Phylloquinol + NAD+ (R03816, EC 1.6.5.2). Catalysed by NAD(P)H dehydrogenase (quinone): wrbA, BTN_821.
  Glutaminyl-tRNA <=> L-Glutamyl-tRNA(Gln). Glutaminyl-tRNA + L-Glutamate + Orthophosphate + ADP <=> L-Glutamyl-tRNA(Gln) + L-Glutamine + ATP + H2O (R03905, EC 6.3.5.7). Catalysed by aspartyl-tRNA(Asn)/glutamyl-tRNA(Gln) amidotransferase subunit A: gatA (BTN_1166), BTN_99; aspartyl-tRNA(Asn)/glutamyl-tRNA(Gln) amidotransferase subunit B: gatB (BTN_1167); aspartyl-tRNA(Asn)/glutamyl-tRNA(Gln) amidotransferase subunit C: gatC (BTN_1165).
  2',3'-Cyclic CMP <=> 3'-CMP. 2',3'-Cyclic CMP + H2O <=> 3'-CMP (R03929, EC 3.1.4.16). Catalysed by 2',3'-cyclic-nucleotide 2'-phosphodiesterase / 3'-nucleotidase: cpdB.
  3'-CMP <=> Cytidine. 3'-CMP + H2O <=> Cytidine + Orthophosphate (R02370, EC 3.1.3.6). Catalysed by 2',3'-cyclic-nucleotide 2'-phosphodiesterase / 3'-nucleotidase: cpdB; 5'/3'-nucleotidase: surE.
  3-Hydroxyisovaleryl-CoA <=> 3-Methylcrotonyl-CoA. 3-Hydroxyisovaleryl-CoA <=> 3-Methylcrotonyl-CoA + H2O (R04137, EC 4.2.1.17). Catalysed by enoyl-CoA hydratase: BTN_598; 3-hydroxyacyl-CoA dehydrogenase / enoyl-CoA hydratase / 3-hydroxybutyryl-CoA epimerase: BTN_1086.
  2-Aminoethylphosphonate <=> Phosphonoacetaldehyde. 2-Aminoethylphosphonate + Pyruvate <=> Phosphonoacetaldehyde + L-Alanine (R04152, EC 2.6.1.37). Catalysed by 2-aminoethylphosphonate-pyruvate transaminase: BTN_4317, phnW (BTN_4461).
  Globoside <=> alpha-D-Galactosyl-(1->4)-beta-D-galactosyl-(1->4)-beta-D-glucosyl-(1<->1)-ceramide. alpha-D-Galactosyl-(1->4)-beta-D-galactosyl-(1->4)-beta-D-glucosyl-(1<->1)-ceramide + N-Acetyl-D-galactosamine <=> Globoside + H2O (R04184, EC 3.2.1.52). Catalysed by hexosaminidase: chb.
  (2S,3S)-3-Hydroxy-2-methylbutanoyl-CoA <=> 2-Methylacetoacetyl-CoA. (2S,3S)-3-Hydroxy-2-methylbutanoyl-CoA + NAD+ <=> 2-Methylacetoacetyl-CoA + NADH + H+ (R04203, EC 1.1.1.35). Catalysed by 3-hydroxyacyl-CoA dehydrogenase / enoyl-CoA hydratase / 3-hydroxybutyryl-CoA epimerase: BTN_1086.
  (2S,3S)-3-Hydroxy-2-methylbutanoyl-CoA <=> 2-Methylbut-2-enoyl-CoA. (2S,3S)-3-Hydroxy-2-methylbutanoyl-CoA <=> 2-Methylbut-2-enoyl-CoA + H2O (R04204, EC 4.2.1.17). Catalysed by enoyl-CoA hydratase: BTN_598; 3-hydroxyacyl-CoA dehydrogenase / enoyl-CoA hydratase / 3-hydroxybutyryl-CoA epimerase: BTN_1086.
  2-Methylbut-2-enoyl-CoA <=> (S)-2-Methylbutanoyl-CoA. (S)-2-Methylbutanoyl-CoA + Acceptor <=> 2-Methylbut-2-enoyl-CoA + Reduced acceptor (R03172, EC 1.3.8.7). Catalysed by acyl-CoA dehydrogenase: BTN_1544, BTN_2095, BTN_2725, BTN_5080, BTN_5094, BTN_5301.
  O-1-Alk-1-enyl-2-acyl-sn-glycero-3-phosphoethanolamine <=> 1-Alkenyl-2-acylglycerol. O-1-Alk-1-enyl-2-acyl-sn-glycero-3-phosphoethanolamine + H2O <=> 1-Alkenyl-2-acylglycerol + Ethanolamine phosphate (R07381, EC 3.1.4.3). Catalysed by phospholipase C: BTN_1330, BTN_3322, BTN_3823, BTN_4050, BTN_4865.
  N-Acetyl-D-galactosaminyl-(N-acetylneuraminyl)-D-galactosyl-D-glucosylceramide <=> GM3. N-Acetyl-D-galactosaminyl-(N-acetylneuraminyl)-D-galactosyl-D-glucosylceramide + H2O <=> GM3 + N-Acetyl-D-galactosamine (R04586, EC 3.2.1.52). Catalysed by hexosaminidase: chb.
  3-(3-Hydroxyphenyl)propanoic acid <=> 3-(2,3-Dihydroxyphenyl)propanoate. 3-(3-Hydroxyphenyl)propanoic acid + Oxygen + NADH + H+ <=> 3-(2,3-Dihydroxyphenyl)propanoate + H2O + NAD+ (R06786, EC 1.14.13.127). Catalysed by 3-(3-hydroxy-phenyl)propionate hydroxylase: BTN_301.
  Phenylpropanoate <=> cis-3-(Carboxy-ethyl)-3,5-cyclo-hexadiene-1,2-diol. Phenylpropanoate + Oxygen + NADH + H+ <=> cis-3-(Carboxy-ethyl)-3,5-cyclo-hexadiene-1,2-diol + NAD+ (R06782, EC 1.14.12.19). Catalysed by 3-phenylpropionate/trans-cinnamate dioxygenase ferredoxin reductase component: BTN_3433; 3-phenylpropionate/trans-cinnamate dioxygenase ferredoxin component: BTN_3421.
  5-Hydroxyindoleacetaldehyde <=> 5-Hydroxyindoleacetate. 5-Hydroxyindoleacetaldehyde + NAD+ + H2O <=> 5-Hydroxyindoleacetate + H+ + NADH (R04903, EC 1.2.1.3). Catalysed by aldehyde dehydrogenase (NAD+): BTN_1887, BTN_2816.
  L-Selenocystathionine <=> Selenohomocysteine. L-Selenocystathionine + H2O <=> Selenohomocysteine + Ammonia + Pyruvate (R04941, EC 4.4.1.13). Catalysed by cysteine-S-conjugate beta-lyase: metC.
  Selenohomocysteine <=> L-Selenomethionine. Selenohomocysteine + 5-Methyltetrahydropteroyltri-L-glutamate <=> L-Selenomethionine + Tetrahydropteroyltri-L-glutamate (R09365, EC 2.1.1.13, 2.1.1.14). Catalysed by 5-methyltetrahydrofolate--homocysteine methyltransferase: metH, BTN_1371; 5-methyltetrahydropteroyltriglutamate--homocysteine methyltransferase: metE.
  L-Selenomethionine <=> Methaneselenol. L-Selenomethionine + H2O <=> Methaneselenol + Ammonia + 2-Oxobutanoate (R04770, EC 4.4.1.11). Catalysed by methionine-gamma-lyase: BTN_3440.
  L-Selenomethionine <=> Selenomethionyl-tRNA(Met). ATP + L-Selenomethionine + tRNA(Met) <=> AMP + Diphosphate + Selenomethionyl-tRNA(Met) (R04773, EC 6.1.1.10). Catalysed by methionyl-tRNA synthetase: metG (BTN_1866).
  GA2 <=> Lactosylceramide. GA2 + H2O <=> Lactosylceramide + N-Acetyl-D-galactosamine (R03492, EC 3.2.1.52). Catalysed by hexosaminidase: chb.
  2',3'-Cyclic GMP <=> Guanosine 3'-phosphate. 2',3'-Cyclic GMP + H2O <=> Guanosine 3'-phosphate (R05135, EC 3.1.4.16). Catalysed by 2',3'-cyclic-nucleotide 2'-phosphodiesterase / 3'-nucleotidase: cpdB.
  Guanosine 3'-phosphate <=> Guanosine. Guanosine 3'-phosphate + H2O <=> Guanosine + Orthophosphate (R02148, EC 3.1.3.6). Catalysed by 2',3'-cyclic-nucleotide 2'-phosphodiesterase / 3'-nucleotidase: cpdB; 5'/3'-nucleotidase: surE.
  trans-3-Chloroacrylic acid <=> trans-3-Chloroallyl aldehyde. trans-3-Chloroallyl aldehyde + H2O <=> trans-3-Chloroacrylic acid + 2 H+ (R05237, EC 1.2.1.3). Catalysed by aldehyde dehydrogenase (NAD+): BTN_1887, BTN_2816.
  trans-3-Chloroallyl aldehyde <=> trans-3-Chloro-2-propene-1-ol. trans-3-Chloro-2-propene-1-ol + NAD+ <=> trans-3-Chloroallyl aldehyde + NADH + H+ (R05233, EC 1.1.1.1). Catalysed by S-(hydroxymethyl)glutathione dehydrogenase / alcohol dehydrogenase: BTN_1694; alcohol dehydrogenase, propanol-preferring: BTN_5211, BTN_5241; alcohol dehydrogenase: BTN_2750.
  cis-3-Chloroacrylic acid <=> cis-3-Chloroallyl aldehyde. cis-3-Chloroallyl aldehyde + H2O <=> cis-3-Chloroacrylic acid + 2 H+ (R05238, EC 1.2.1.3). Catalysed by aldehyde dehydrogenase (NAD+): BTN_1887, BTN_2816.
  cis-3-Chloroallyl aldehyde <=> cis-3-Chloro-2-propene-1-ol. cis-3-Chloro-2-propene-1-ol + NAD+ <=> cis-3-Chloroallyl aldehyde + NADH + H+ (R05234, EC 1.1.1.1). Catalysed by S-(hydroxymethyl)glutathione dehydrogenase / alcohol dehydrogenase: BTN_1694; alcohol dehydrogenase, propanol-preferring: BTN_5211, BTN_5241; alcohol dehydrogenase: BTN_2750.
  Chloroacetic acid <=> Chloroacetaldehyde. Chloroacetaldehyde + NAD+ + H2O <=> Chloroacetic acid + NADH + H+ (R05286, EC 1.2.1.3). Catalysed by aldehyde dehydrogenase (NAD+): BTN_1887, BTN_2816.
  Chloroacetic acid <=> Glycolate. Chloroacetic acid + H2O <=> Glycolate + Hydrochloric acid (R05287, EC 3.8.1.2, 3.8.1.3). Catalysed by 2-haloacid dehalogenase: dehII (BTN_3088), dehII (BTN_5287), BTN_626; haloacetate dehalogenase: BTN_1321.
  cis-2-Chloro-4-carboxymethylenebut-2-en-1,4-olide <=> 2-Chloromaleylacetate. cis-2-Chloro-4-carboxymethylenebut-2-en-1,4-olide + H2O <=> 2-Chloromaleylacetate (R05511, EC 3.1.1.45). Catalysed by carboxymethylenebutenolidase: BTN_5390, BTN_853.
  Biuret <=> Urea-1-carboxylate. Biuret + H2O <=> Urea-1-carboxylate + Ammonia (R05563, EC 3.5.1.84). Catalysed by biuret amidohydrolase: BTN_5248.
  D-Arabitol <=> D-Xylulose. D-Arabitol + NAD+ <=> D-Xylulose + NADH + H+ (R05604, EC 1.1.1.11). Catalysed by D-arabinitol 4-dehydrogenase: BTN_1711.
  D-Galactarate <=> 5-Dehydro-4-deoxy-D-glucarate. D-Galactarate <=> 5-Dehydro-4-deoxy-D-glucarate + H2O (R05608, EC 4.2.1.42). Catalysed by galactarate dehydratase: garD (BTN_1207).
  Cobalt-precorrin 3 <=> Cobalt-precorrin 4. Cobalt-precorrin 3 + S-Adenosyl-L-methionine <=> Cobalt-precorrin 4 + S-Adenosyl-L-homocysteine (R05809, EC 2.1.1.131). Catalysed by cobalt-precorrin 5A hydrolase / cobalt-factor III methyltransferase / precorrin-3B C17-methyltransferase: cobJ.
  L-Allothreonine <=> Glycine. L-Allothreonine <=> Glycine + Acetaldehyde (R06171, EC 4.1.2.48). Catalysed by threonine aldolase: BTN_4555.
  (R,R)-Tartaric acid <=> 2-Hydroxy-3-oxosuccinate. (R,R)-Tartaric acid + NAD+ <=> 2-Hydroxy-3-oxosuccinate + NADH + H+ (R06180, EC 1.1.1.93). Catalysed by tartrate dehydrogenase/decarboxylase / D-malate dehydrogenase: BTN_4796.
  15(S)-HPETE <=> Arachidonate. Arachidonate + Oxygen <=> 15(S)-HPETE (R01593, EC 1.13.11.33). Catalysed by arachidonate 15-lipoxygenase: lox (BTN_2734).
  2-Fluorobenzoate <=> 2-Fluorocyclohexadiene-cis,cis-1,2-diol-1-carboxylate. 2-Fluorobenzoate + NADH + H+ + Oxygen <=> 2-Fluorocyclohexadiene-cis,cis-1,2-diol-1-carboxylate + NAD+ (R08100, EC 1.14.12.10). Catalysed by benzoate/toluate 1,2-dioxygenase subunit alpha: benA; benzoate/toluate 1,2-dioxygenase subunit beta: benB; benzoate/toluate 1,2-dioxygenase reductase component: benC.
  3-Fluorobenzoate <=> 5-Fluorocyclohexadiene-cis,cis-1,2-diol-1-carboxylate. 3-Fluorobenzoate + NADH + H+ + Oxygen <=> 5-Fluorocyclohexadiene-cis,cis-1,2-diol-1-carboxylate + NAD+ (R08109, EC 1.14.12.10). Catalysed by benzoate/toluate 1,2-dioxygenase subunit alpha: benA; benzoate/toluate 1,2-dioxygenase subunit beta: benB; benzoate/toluate 1,2-dioxygenase reductase component: benC.
  5-Fluorocyclohexadiene-cis,cis-1,2-diol-1-carboxylate <=> 4-Fluorocatechol. 5-Fluorocyclohexadiene-cis,cis-1,2-diol-1-carboxylate + NAD+ <=> 4-Fluorocatechol + NADH + CO2 + H+ (R08112, EC 1.3.1.25). Catalysed by dihydroxycyclohexadiene carboxylate dehydrogenase: BTN_5251.
  4-Fluorocatechol <=> 3-Fluoro-cis,cis-muconate. 4-Fluorocatechol + Oxygen <=> 3-Fluoro-cis,cis-muconate (R08115, EC 1.13.11.1). Catalysed by catechol 1,2-dioxygenase: catA.
  3-Fluoro-cis,cis-muconate <=> 4-Fluoromuconolactone (R08116, EC 5.5.1.1). Catalysed by muconate cycloisomerase: catB.
  4-Fluoromuconolactone <=> 2-Maleylacetate. 4-Fluoromuconolactone + H2O <=> 2-Maleylacetate + Hydrofluoric acid (R08121, EC 3.1.1.45). Catalysed by carboxymethylenebutenolidase: BTN_5390, BTN_853.
  4-Fluorobenzoate <=> 4-Fluorocyclohexadiene-cis,cis-1,2-diol-1-carboxylate. 4-Fluorobenzoate + NADH + H+ + Oxygen <=> 4-Fluorocyclohexadiene-cis,cis-1,2-diol-1-carboxylate + NAD+ (R08110, EC 1.14.12.10). Catalysed by benzoate/toluate 1,2-dioxygenase subunit alpha: benA; benzoate/toluate 1,2-dioxygenase subunit beta: benB; benzoate/toluate 1,2-dioxygenase reductase component: benC.
  4-Fluorocyclohexadiene-cis,cis-1,2-diol-1-carboxylate <=> 4-Fluorocatechol. 4-Fluorocyclohexadiene-cis,cis-1,2-diol-1-carboxylate + NAD+ <=> 4-Fluorocatechol + NADH + CO2 + H+ (R08113, EC 1.3.1.25). Catalysed by dihydroxycyclohexadiene carboxylate dehydrogenase: BTN_5251.
  FADH2 <=> FAD. FADH2 + NAD+ <=> FAD + NADH + H+ (R09748, EC 1.5.1.36). Catalysed by flavin reductase (NADH): hpaC.
  Reduced riboflavin <=> Riboflavin. Reduced riboflavin + NAD+ <=> Riboflavin + NADH + H+ (R09750, EC 1.5.1.36). Catalysed by flavin reductase (NADH): hpaC.
  1D-chiro-Inositol <=> 1-Keto-D-chiro-inositol. 1D-chiro-Inositol + NAD+ <=> 1-Keto-D-chiro-inositol + NADH + H+ (R09951, EC 1.1.1.369). Catalysed by myo-inositol 2-dehydrogenase / D-chiro-inositol 1-dehydrogenase: BTN_2457, BTN_2458.
  scyllo-Inositol <=> 2,4,6/3,5-Pentahydroxycyclohexanone. scyllo-Inositol + NADP+ <=> 2,4,6/3,5-Pentahydroxycyclohexanone + NADPH + H+ (R09954, EC 1.1.1.-). Catalysed by scyllo-inositol 2-dehydrogenase (NADP+): BTN_2578.
  Linamarin <=> Acetone cyanohydrin. Linamarin + H2O <=> Acetone cyanohydrin + beta-D-Glucose (R10040, EC 3.2.1.21). Catalysed by beta-glucosidase: BTN_5498.
  2-Dehydro-3-deoxy-L-fuconate <=> 2,4-Diketo-3-deoxy-L-fuconate. 2-Dehydro-3-deoxy-L-fuconate + NAD+ <=> 2,4-Diketo-3-deoxy-L-fuconate + NADH + H+ (R10690, EC 1.1.1.434). Catalysed by 2-dehydro-3-deoxy-L-fuconate 4-dehydrogenase: BTN_4016.
  Propan-2-ol <=> Acetone. Propan-2-ol + NAD+ <=> Acetone + NADH + H+ (R10703, EC 1.1.1.-). Catalysed by alcohol dehydrogenase: BTN_3977.
  L-Allothreonine <=> L-2-Amino-3-oxobutanoic acid. L-Allothreonine + NADP+ <=> L-2-Amino-3-oxobutanoic acid + NADPH + H+ (R10851, EC 1.1.1.381). Catalysed by 3-hydroxy acid dehydrogenase / malonic semialdehyde reductase: ydfG.
  (S)-2-Aminobutanoate <=> 2-Oxobutanoate. (S)-2-Aminobutanoate + 2-Oxoglutarate <=> 2-Oxobutanoate + L-Glutamate (R10991, EC 2.6.1.42). Catalysed by branched-chain amino acid aminotransferase: ilvE.
  (S)-2-Aminobutanoate <=> gamma-L-Glutamyl-L-2-aminobutyrate. ATP + L-Glutamate + (S)-2-Aminobutanoate <=> ADP + Orthophosphate + gamma-L-Glutamyl-L-2-aminobutyrate (R10993, EC 6.3.2.2). Catalysed by glutamate---cysteine ligase: gshA.
  gamma-L-Glutamyl-L-2-aminobutyrate <=> Ophthalmate. ATP + gamma-L-Glutamyl-L-2-aminobutyrate + Glycine <=> ADP + Orthophosphate + Ophthalmate (R10994, EC 6.3.2.3). Catalysed by glutathione synthase: gshB.
  H. pylori KDO2-lipid IVA <=> Stearoyl-KDO2-lipid IVA. Octadecanoyl-[acyl-carrier protein] + H. pylori KDO2-lipid IVA <=> Stearoyl-KDO2-lipid IVA + Acyl-carrier protein (R12193, EC 2.3.1.-). Catalysed by Kdo2-lipid IVA lauroyltransferase/acyltransferase: BTN_1190.
  Acyl-[acyl-carrier protein] <=> Acyl phosphate. Acyl-[acyl-carrier protein] + Orthophosphate <=> Acyl phosphate + Acyl-carrier protein (R12240, EC 2.3.1.274). Catalysed by phosphate acyltransferase: BTN_3369.
  Daidzin <=> Daidzein. Daidzin + H2O <=> Daidzein + beta-D-Glucose (R13051, EC 3.2.1.21). Catalysed by beta-glucosidase: BTN_5498.
  beta-L-Fucopyranose <=> L-Fucono-1,5-lactone. beta-L-Fucopyranose + NADP+ <=> L-Fucono-1,5-lactone + NADPH + H+ (R13105, EC 1.1.1.435). Catalysed by L-fucose dehydrogenase: BTN_4014.
  Acyl-[acyl-carrier protein] + Malonyl-[acyl-carrier protein] <=> 3-Oxoacyl-[acyl-carrier protein] + CO2 + Acyl-carrier protein (R02768, EC 2.3.1.179). Catalysed by 3-oxoacyl-[acyl-carrier-protein] synthase II: fabF.

Other genes on the map:
  BTN_4030: cytochrome C and Quinol oxidase polypeptide I family protein [K00404; EC 7.1.1.9]
  BTN_4031: cytochrome c family protein [K00405]
  petA (BTN_682): ubiquinol-cytochrome c reductase, iron-sulfur subunit [K00411; EC 7.1.1.8]
  BTN_681: cytochrome b/b6/petD family protein [K00412]
  BTN_680: cytochrome C1 family protein [K00413]
  BTN_1465: cyd operon protein YbgT [K00424; EC 7.1.1.7]
  BTN_2777: cyd operon protein YbgT [K00424; EC 7.1.1.7]
  BTN_1783: fatty acid desaturase family protein [K00507; EC 1.14.19.1]
  BTN_5067: fatty acid desaturase family protein [K00507; EC 1.14.19.1]
  BTN_5070: fatty acid desaturase family protein [K00507; EC 1.14.19.1]
  BTN_3622: HAD ATPase, P-type, IC family protein [K01535; EC 7.1.2.1]
  BTN_5206: ATP synthase A chain family protein [K02108]
  atpB (BTN_994): ATP synthase F0, A subunit [K02108]
  BTN_5208: ATP synthase delta (OSCP) subunit [K02109]
  atpF (BTN_992): ATP synthase F0, B subunit [K02109]
  atpE (BTN_5207): ATP synthase F0, C subunit [K02110]
  atpE (BTN_993): ATP synthase F0, C subunit [K02110]
  atpA (BTN_5209): ATP synthase F1, alpha subunit [K02111; EC 7.1.2.2, 7.2.2.1]
  atpA (BTN_990): ATP synthase F1, alpha subunit [K02111; EC 7.1.2.2, 7.2.2.1]
  atpD (BTN_5202): ATP synthase F1, beta subunit [K02112; EC 7.1.2.2, 7.2.2.1]
  atpD (BTN_988): ATP synthase F1, beta subunit [K02112; EC 7.1.2.2, 7.2.2.1]
  atpH (BTN_991): ATP synthase F1, delta subunit [K02113]
  BTN_5203: ATP synthase, Delta/Epsilon chain, beta-sandwich domain protein [K02114]
  atpC (BTN_987): ATP synthase F1, epsilon subunit [K02114]
  BTN_5210: ATP synthase family protein [K02115]
  atpG (BTN_989): ATP synthase F1, gamma subunit [K02115]
  BTN_1440: cytochrome c oxidase assembly CtaG/Cox11 family protein [K02258]
  ctaD (BTN_1439): cytochrome c oxidase, subunit I [K02274; EC 7.1.1.9]
  BTN_2129: cytochrome C and Quinol oxidase polypeptide I family protein [K02274; EC 7.1.1.9]
  coxB (BTN_1438): cytochrome c oxidase, subunit II [K02275; EC 7.1.1.9]
  BTN_2128: cytochrome C oxidase subunit II, periplasmic domain protein [K02275; EC 7.1.1.9]
  BTN_2915: cytochrome C oxidase subunit II, periplasmic domain protein [K02275; EC 7.1.1.9]
  BTN_1442: cytochrome c oxidase subunit III family protein [K02276; EC 7.1.1.9]
  cyoC (BTN_3298): cytochrome o ubiquinol oxidase, subunit III [K02299]
  cyoC (BTN_5261): cytochrome o ubiquinol oxidase, subunit III [K02299]
  cyoD (BTN_3299): cytochrome o ubiquinol oxidase subunit IV [K02300]
  cyoD (BTN_5262): cytochrome o ubiquinol oxidase subunit IV [K02300]
  rfaC (BTN_141): lipopolysaccharide heptosyltransferase I [K02841; EC 2.4.99.23]
  rfaC (BTN_224): lipopolysaccharide heptosyltransferase I [K02841; EC 2.4.99.23]
  rfaF (BTN_1666): lipopolysaccharide heptosyltransferase II [K02843; EC 2.4.99.24]
  rfaQ (BTN_2000): putative lipopolysaccharide heptosyltransferase III [K02849; EC 2.4.99.25]
  BTN_3737: penicillin binding transpeptidase domain protein [K03587; EC 3.4.16.4]
  BTN_580: penicillin binding transpeptidase domain protein [K03587; EC 3.4.16.4]
  mtgA (BTN_521): monofunctional biosynthetic peptidoglycan transglycosylase [K03814; EC 2.4.99.28]
  BTN_5388: pyridine nucleotide-disulfide oxidoreductase family protein [K03885; EC 1.6.5.9]
  BTN_3001: penicillin-binding , 1A family protein [K05366; EC 2.4.99.28, 3.4.16.4]
  BTN_4554: penicillin-binding , 1A family protein [K05366; EC 2.4.99.28, 3.4.16.4]
  BTN_4734: penicillin binding transpeptidase domain protein [K05366; EC 2.4.99.28, 3.4.16.4]
  BTN_733: penicillin-binding , 1A family protein [K05366; EC 2.4.99.28, 3.4.16.4]
  pbpC (BTN_3996): penicillin-binding protein 1C [K05367; EC 2.4.99.28]
  mrdA (BTN_1161): penicillin-binding protein 2 [K05515; EC 3.4.16.4]
  BTN_1393: D-alanyl-D-alanine carboxypeptidase family protein [K07258; EC 3.4.16.4]
  dacB (BTN_1680): D-alanyl-D-alanine carboxypeptidase/D-alanyl-D-alanine-endopeptidase [K07259; EC 3.4.16.4, 3.4.21.-]
  cyt (BTN_1837): cytochrome c-552 [K08738]
  BTN_5239: cytochrome c family protein [K08738]
  pH_c-552 (BTN_837): cytochrome c [K08738]
  BTN_2672: FAD-NAD(P)-binding family protein [K10531; EC 1.14.13.195, 1.14.13.196]
  BTN_4338: metallo-beta-lactamase superfamily protein [K20257; EC 3.1.2.32]
  BTN_3278: SCP-2 sterol transfer family protein [K24843]

Modules complete in this genome:
  Valine/isoleucine biosynthesis, pyruvate => valine / 2-oxobutanoate => isoleucine (M00019)
  Serine biosynthesis, glycerate-3P => serine (M00020)
  Shikimate pathway, phosphoenolpyruvate + erythrose-4P => chorismate (M00022)
  Tryptophan biosynthesis, chorismate => tryptophan (M00023)
  Phenylalanine biosynthesis, chorismate => phenylpyruvate => phenylalanine (M00024)
  Tetrahydrofolate biosynthesis, GTP => THF (M00126)
  Histidine biosynthesis, PRPP => histidine (M00026)
  Ornithine biosynthesis, glutamate => ornithine (M00028)
  De novo purine biosynthesis, PRPP + glutamine => IMP (M00048)
  Adenine ribonucleotide biosynthesis, IMP => ADP,ATP (M00049)
  Guanine ribonucleotide biosynthesis, IMP => GDP,GTP (M00050)
  Pyrimidine ribonucleotide biosynthesis, UMP => UDP/UTP,CDP/CTP (M00052)
  Deoxyribonucleotide biosynthesis, ADP/GDP/CDP/UDP => dATP/dGTP/dCTP/dUTP (M00053)
  Leucine degradation, leucine => acetoacetate + acetyl-CoA (M00036)
  beta-Oxidation, acyl-CoA synthesis (M00086)
  CMP-KDO biosynthesis, ribulose-5P => CMP-KDO (M00063)
  ADP-LDmanHep biosynthesis, sedoheptulose-7P => ADP-LDmanHep (M00064)
  Cytochrome bd ubiquinol oxidase (M00153)
  Tyrosine degradation, tyrosine => homogentisate (M00044)
  Histidine degradation, histidine => N-formiminoglutamate => glutamate (M00045)
  NADH:quinone oxidoreductase, prokaryotes (M00144)
  Succinate dehydrogenase, prokaryotes (M00149)
  Citrate cycle, first carbon oxidation, oxaloacetate => 2-oxoglutarate (M00010)
  Citrate cycle, second carbon oxidation, 2-oxoglutarate => oxaloacetate (M00011)
  Glyoxylate cycle (M00012)
  Glycolysis, core module involving three-carbon compounds (M00002)
  Gluconeogenesis, oxaloacetate => fructose-6P (M00003)
  Pentose phosphate pathway (Pentose phosphate cycle) (M00004)
  PRPP biosynthesis, ribose-5P => PRPP (M00005)
  Pentose phosphate pathway, oxidative phase, glucose-6P => ribulose-5P (M00006)
  Glycolysis (Embden-Meyerhof pathway), glucose => pyruvate (M00001)
  NAD biosynthesis, aspartate => quinolinate => NAD (M00115)
  Ubiquinone biosynthesis, prokaryotes, chorismate (+ polyprenyl-PP) => ubiquinol (M00117)
  Glutathione biosynthesis, glutamate => glutathione (M00118)
  Pantothenate biosynthesis, valine/L-aspartate => pantothenate (M00119)
  Pentose phosphate pathway, non-oxidative phase, fructose-6P => ribose-5P (M00007)
  Entner-Doudoroff pathway, glucose-6P => glyceraldehyde-3P + pyruvate (M00008)
  Citrate cycle (TCA cycle, Krebs cycle) (M00009)
  Proline biosynthesis, glutamate => proline (M00015)
  Lysine biosynthesis, succinyl-DAP pathway, aspartate => lysine (M00016)
  Threonine biosynthesis, aspartate => homoserine => threonine (M00018)
  Coenzyme A biosynthesis, pantothenate => CoA (M00120)
  Heme biosynthesis, plants and bacteria, glutamate => heme (M00121)
  Cobalamin biosynthesis, cobyrinate a,c-diamide => cobalamin (M00122)
  Biotin biosynthesis, pimeloyl-ACP/CoA => biotin (M00123)
  Acylglycerol degradation (M00098)
  Assimilatory sulfate reduction, sulfate => H2S (M00176)
  Homoprotocatechuate degradation, homoprotocatechuate => 2-oxohept-3-enedioate (M00533)
  Cytochrome bc1 complex respiratory unit (M00151)
  Cytochrome c oxidase, prokaryotes (M00155)
  UDP-Glc biosynthesis, Glc => UDP-Glc (M00549)
  Galactonate degradation, De Ley-Doudoroff pathway, galactonate => glycerate-3P (M00552)
  Betaine biosynthesis, choline => betaine (M00555)
  Glycine cleavage system (M00621)
  Cytochrome o ubiquinol oxidase (M00417)
  Assimilatory nitrate reduction, nitrate => ammonia (M00531)
  Dissimilatory nitrate reduction, nitrate => ammonia (M00530)
  Benzoate degradation, benzoate => catechol / methylbenzoate => methylcatechol (M00551)
  Anthranilate degradation, anthranilate => catechol (M00637)
  Catechol ortho-cleavage, catechol => 3-oxoadipate (M00568)
  Isoleucine biosynthesis, threonine => 2-oxobutanoate => isoleucine (M00570)
  F-type ATPase, prokaryotes and chloroplasts (M00157)
  Phosphate acetyltransferase-acetate kinase pathway, acetyl-CoA => acetate (M00579)
  Leucine biosynthesis, 2-oxoisovalerate => 2-oxoisocaproate (M00432)
  Fatty acid biosynthesis, initiation (M00082)
  Fatty acid biosynthesis, elongation (M00083)
  CAM (Crassulacean acid metabolism), dark (M00168)
  Pyruvate oxidation, pyruvate => acetyl-CoA (M00307)
  beta-Oxidation (M00087)
  Phosphatidylcholine (PC) biosynthesis, PE => PC (M00091)
  Phosphatidylethanolamine (PE) biosynthesis, PA => PS => PE (M00093)
  Arginine biosynthesis, ornithine => arginine (M00844)
  dTDP-L-Rha biosynthesis, Glc-1P => dTDP-L-Rha (M00793)
  Glycogen biosynthesis, glucose-1P => glycogen/starch (M00854)
  Arginine succinyltransferase pathway, arginine => glutamate (M00879)
  Lipoic acid biosynthesis, plants and bacteria, octanoyl-ACP => dihydrolipoyl-E2/H (M00881)
  Molybdenum cofactor biosynthesis, GTP => molybdenum cofactor (M00880)
  Pyrimidine deoxyribonucleotide biosynthesis, UDP => dTTP (M00938)
  Betaine degradation, bacteria, betaine => pyruvate (M00975)
  Hydroxyproline degradation, trans-4-hydroxy-L-proline => 2-oxoglutarate (M00948)
  Proline degradation, proline => glutamate (M00970)
  Guanine ribonucleotide degradation, GMP => Urate (M00959)
  UDP-GlcNAc biosynthesis, prokaryotes, Fru-6P => UDP-GlcNAc (M00909)
  Adenine ribonucleotide degradation, AMP => Urate (M00958)
  Thiamine salvage pathway, HMP/HET => TMP (M00899)
  Ubiquinone biosynthesis, O2-independent, prokaryotes, chorismate (+ polyprenyl-PP) => ubiquinol (M00989)
  UDP-MurNAc biosynthesis, Fru-6P => UDP-MurNAc (M00995)
  PreQ1 biosynthesis, GTP => 7-Aminomethyl-7-deazaguanine (M00988)
  UDP-MurNAc biosynthesis, anhMurNAc => UDP-MurNAc (M00996)
  Methylcitrate cycle (M00982)
  GDP-Man biosynthesis, Fru-6P => GDP-Man (M01000)
  GDP-6-deoxy-Tal biosynthesis, GDP-Man => GDP-6-deoxy-Tal (M01019)
